Cardiolipin Biosynthesis CL(10:0/18:1(11Z)/20:0/22:1(9Z)) (SMP0004925, PW005723)

Organism: Saccharomyces cerevisiae
Category: Metabolic

Reactions
1. Hydrogen Ion + Glycerone phosphate + NADPH => NADP + Glycerol 3-phosphate
2. (2E)-Hexadecenoyl-CoA + Glycerol 3-phosphate => Coenzyme A + 1-palmitoylglycerol 3-phosphate; catalyst: Glycerol-3-phosphate O-acyltransferase (GPT2, SCT1)
3. Palmityl-CoA + 1-palmitoylglycerol 3-phosphate => Coenzyme A + PA(10:0/18:1(11Z)); catalyst: oleoyl-CoA: lysophosphatidate acyltransferase (LOA1, ALE1, TGL4, SLC1, TGL5)
4. Transport: PA(10:0/18:1(11Z)) [Mitochondrial Outer Membrane] => PA(10:0/18:1(11Z)) [Inner Membrane]; transporter: Ups1/Mdm35p heterodimer (UPS1, MDM35)
5. Transport: PA(10:0/18:1(11Z)) [Endoplasmic Reticulum] => PA(10:0/18:1(11Z)) [Mitochondrial Outer Membrane]; transporter: ERMES COMPLEX (MMM1, MDM12, MDM10, MDM34)
6. Cytidine triphosphate + Hydrogen Ion + PA(10:0/18:1(11Z)) => Pyrophosphate + CDP-DG(10:0/18:1(11Z)); catalyst: Phosphatidate cytidylyltransferase (CDS1, TAM41); EC 2.7.7.41
7. CDP-DG(10:0/18:1(11Z)) + Glycerol 3-phosphate => Cytidine monophosphate + PGP(16:0/16:0) + Hydrogen Ion; catalyst: CDP-diacylglycerol--glycerol-3-phosphate 3-phosphatidyltransferase (PGS1); EC 2.7.8.5
8. Water + PGP(16:0/16:0) => PG(16:0/16:0) + Phosphate; catalyst: Phosphatidylglycerophosphatase GEP4, mitochondrial (GEP4); EC 3.1.3.27
9. PG(16:0/16:0) + CDP-DG(20:0/22:1(9Z)) => Cytidine monophosphate + CL(10:0/18:1(11Z)/20:0/22:1(9Z)) + Hydrogen Ion; catalyst: Cardiolipin synthase (CMP-forming) (CRD1); EC 2.7.8.41
10. CL(10:0/18:1(11Z)/20:0/22:1(9Z)) => CL(10:0/18:1(11Z)/20:0/22:1(9Z)) (the change is not specified)
11. CL(10:0/18:1(11Z)/20:0/22:1(9Z)) => 1-MLCL(0:0/16:0/16:0/16:0); catalyst: lipase Cldp1 (CENPK1137D_3078)
12. 1-MLCL(0:0/16:0/16:0/16:0) => 2-MLCL(16:0/16:0/16:0/0:0)
13. 2-MLCL(16:0/16:0/16:0/0:0) => 2-MLCL(16:0/16:0/16:0/0:0) (the change is not specified)
14. 2-MLCL(16:0/16:0/16:0/0:0) => CL(10:0/18:1(11Z)/20:0/22:1(9Z)); catalyst: transacylase Taz1p (CENPK1137D_1833)

Proteins
Glycerol-3-phosphate O-acyltransferase 2 (GPT2, P36148); Glycerol-3-phosphate O-acyltransferase 1 (SCT1, P32784); acyl-CoA:lyso-phospholipid acyltransferase (ALE1, Q08548); Probable 1-acyl-sn-glycerol-3-phosphate acyltransferase (SLC1, P33333); Lipase 4 (TGL4, P36165); Lysophosphatidic acid:oleoyl-CoA acyltransferase 1 (LOA1, Q06508); Lipase 5 (TGL5, Q12043); CDP-diacylglycerol--glycerol-3-phosphate 3-phosphatidyltransferase (PGS1, P25578); Phosphatidate cytidylyltransferase, mitochondrial (TAM41, P53230); Phosphatidylglycerophosphatase GEP4, mitochondrial (GEP4, P38812); Protein UPS1, mitochondrial (UPS1, Q05776); Mitochondrial distribution and morphology protein 34 (MDM34, P53083); Phosphatidate cytidylyltransferase (CDS1, P38221); Mitochondrial distribution and morphology protein 35 (MDM35, O60200); Maintenance of mitochondrial morphology protein 1 (MMM1, P41800); Mitochondrial distribution and morphology protein 10 (MDM10, P18409); Mitochondrial distribution and morphology protein 12 (MDM12, Q92328); Cardiolipin synthase (CMP-forming) (CRD1, Q07560); lipase Cldp1 (CENPK1137D_3078, N1P9W4); transacylase Taz1p (CENPK1137D_1833, N1NWI7)

Metabolites
(2E)-Hexadecenoyl-CoA; 1-MLCL(0:0/16:0/16:0/16:0); 1-palmitoylglycerol 3-phosphate; 2-MLCL(16:0/16:0/16:0/0:0); CDP-DG(10:0/18:1(11Z)); CDP-DG(20:0/22:1(9Z)); CL(10:0/18:1(11Z)/20:0/22:1(9Z)); Coenzyme A; Cytidine monophosphate; Cytidine triphosphate; Glycerol 3-phosphate; Glycerone phosphate; Hydrogen Ion; NADP; NADPH; PA(10:0/18:1(11Z)); PG(16:0/16:0); PGP(16:0/16:0); Palmityl-CoA; Phosphate; Pyrophosphate; Water

Summary
The biosynthesis of cardiolipin (CL) begins in the endoplasmic reticulum. Glycerone phosphate interacts with an NADPH resulting in the release of NADP and glycerol 3-phosphate. Glycerol 3-phosphate reacts with glycerol-3-phosphate O-acyltransferase resulting in the release of 1-acyl-sn-glycerol 3-phosphate (lysophosphatidic acid or LysoPA). The resulting compound reacts with an acyl-CoA via lysophosphatidate acyltransferase, resulting in the release of a phosphatidic acid (PA or 1,2-diacyl-sn-glycerol 3-phosphate). Phosphatidic acid is transported to the mitochondrial outer membrane. Once in, it gets transported into the mitochondrial inner membrane. The phosphatidic acid reacts with cytidine triphosphate through a phosphatidate cytidyltransferase resulting in the release of a CDP-diacylglycerol (CDP-DG). The resulting compound reacts with a glycerol 3-phosphate through a CDP-diacylglycerol-glycerol-3-phosphate 3-phosphatidyltransferase resulting in the release of cytidine monophosphate and phosphatidylglycerophosphate (PGP). PGP reacts with phosphatidylglycerophosphatase GEP4 resulting in the release of phosphatidylglycerol (PG). PG reacts with a CDP-DG through a cardiolipin synthase resulting in the release of CL and cytidine monophosphate. Cardiolipin remodelling begins with the removal of an acyl chain to form 1-monolysocardiolipin (1-MLCL) via the lipase Cld1p. This is followed by the enzyme Taz1p transferring an acyl chain from a phospholipid (e.g. phosphatidylcholine) to reform cardiolipin.